One subsystem of blankName (saracardoso/Metabolic_Models), a genome-scale metabolic model of Homo sapiens: 84 reactions and 69 genes.

- dolichyl-phosphate-D-mannose + G00006 -> dolichyl-phosphate + G10595 + H+ in the endoplasmic reticulum. MAR07274 (EC 2.4.1.258), encoded by ALG3. KEGG R06258; MetaNetX MNXR110092.
- dolichyl-phosphate + H2O -> dolichol + Pi in the endoplasmic reticulum. MAR07261 (EC 2.4.1.256), encoded by ALG10. KEGG R04861; MetaNetX MNXR109172, MNXR97724.
- dolichol [endoplasmic reticulum] <-> dolichol [cytosol]. Dolichol Diffusion, Human (Uterus) (EC 3.6.1.43), no gene assigned. MetaNetX MNXR97704.
- CTP + dolichol -> CDP + dolichyl-phosphate + H+ in the cytosol. MAR07263 (EC 2.7.1.108), encoded by DOLK. KEGG R01018; MetaNetX MNXR106791.
- dolichyl-phosphate + UDP-N-acetylglucosamine -> N-acetyl-D-glucosaminyldiphosphodolichol + UMP in the cytosol. MAR07264 (EC 2.7.8.15), encoded by DPAGT1. KEGG R05969; MetaNetX MNXR106786.
- N-acetyl-D-glucosaminyldiphosphodolichol + UDP-N-acetylglucosamine -> H+ + N,N-chitobiosyldiphosphodolichol + UDP in the cytosol. MAR07265 (EC 2.4.1.141), encoded by ALG13 or ALG14. KEGG R05970; MetaNetX MNXR100208.
- GDP-mannose + N,N-chitobiosyldiphosphodolichol -> beta-D-mannosyldiacetylchitobiosyldiphosphodolichol + GDP + H+ in the cytosol. MAR07266 (EC 2.4.1.142), encoded by ALG1. KEGG R05972; MetaNetX MNXR108930.
- beta-D-mannosyldiacetylchitobiosyldiphosphodolichol + GDP-mannose -> alpha-D-mannosyl-beta-D-mannosyl-diacetylchitobiosyldiphosphodolichol + GDP + H+ in the cytosol. MAR07267 (EC 2.4.1.132), encoded by ALG2. KEGG R05002; MetaNetX MNXR109280.
- alpha-D-mannosyl-beta-D-mannosyl-diacetylchitobiosyldiphosphodolichol + GDP-mannose -> G00005 + GDP + H+ in the cytosol. MAR07268 (EC 2.4.1.257), encoded by ALG2. KEGG R06238; MetaNetX MNXR110084.
- G00005 + GDP-mannose -> G10526 + GDP + H+ in the cytosol. MAR07269 (EC 2.4.1.131), encoded by ALG11. KEGG R06127; MetaNetX MNXR110030.
- G10526 + GDP-mannose -> G00006 + GDP + H+ in the cytosol. MAR07270 (EC 2.4.1.131), encoded by ALG11. KEGG R06128; MetaNetX MNXR110031.
- dolichyl-phosphate + GDP-mannose -> dolichyl-phosphate-D-mannose + GDP in the cytosol. MAR07271 (EC 2.4.1.83), encoded by (DPM1 and DPM2 and DPM3) or ALG12. KEGG R01009; MetaNetX MNXR106788.
- dolichyl-phosphate + UDP-glucose -> UDP + dolichyl-D-glucosyl-phosphate in the cytosol. UDPglucose:Dolichyl-Phosphate Beta-D-Glucosyltransferase (Liver) (EC 2.4.1.117), encoded by ALG5. PMID 8280060. MetaNetX MNXR105050.
- dolichyl-D-glucosyl-phosphate [cytosol] -> dolichyl-D-glucosyl-phosphate [endoplasmic reticulum]. Dolichyl Beta-D-Glucosyl Phosphate Flippase (Liver), no gene assigned. PMID 12137737. MetaNetX MNXR97697.
- dolichyl-D-glucosyl-phosphate + G00007 -> dolichyl-phosphate + G10598 + H+ in the endoplasmic reticulum. MAR07279 (EC 2.4.1.267), encoded by ALG6. KEGG R06262; MetaNetX MNXR110096.
- dolichyl-phosphate + UDP-glucose -> dolichyl-D-glucosyl-phosphate + UDP in the endoplasmic reticulum. MAR07278 (EC 2.4.1.117), encoded by ALG5. KEGG R01005; MetaNetX MNXR106784.
- dolichyl-D-glucosyl-phosphate + G10598 -> dolichyl-phosphate + G10599 + H+ in the endoplasmic reticulum. MAR07280 (EC 2.4.1.265), encoded by ALG8. KEGG R06263; MetaNetX MNXR110097.
- dolichyl-D-glucosyl-phosphate + G10599 -> (Glc)3 (GlcNAc)2 (Man)9 (PP-Dol)1 + dolichyl-phosphate + H+ in the endoplasmic reticulum. MAR07281 (EC 2.4.1.256), encoded by ALG10 or ALG10B or ALG8. KEGG R06264; MetaNetX MNXR110098.
- (Glc)3 (GlcNAc)2 (Man)9 (PP-Dol)1 + [protein]-L-asparagine -> (alpha-D-Glucosyl)3-(alpha-D-mannosyl)8-beta-D-mannosyl-diacetylchitobiosyl-L-asparagine (protein) + dolichyl-diphosphate + H+ in the endoplasmic reticulum. MAR07285 (EC 2.4.99.18), encoded by (RPN2 and DAD1 and STT3A and RPN1 and DDOST) or (TUSC3 and RPN2 and DAD1 and STT3B and RPN1 and DDOST). MetaNetX MNXR97691.
- (alpha-D-Glucosyl)3-(alpha-D-mannosyl)8-beta-D-mannosyl-diacetylchitobiosyl-L-asparagine (protein) + H2O -> (alpha-D-Glucosyl)2-(alpha-D-mannosyl)8-beta-D-mannosyl-diacetylchitobiosyl-L-asparagine (protein) + glucose in the endoplasmic reticulum. MAR07286 (EC 3.2.1.106), encoded by MOGS. MetaNetX MNXR101502.
- (alpha-D-Glucosyl)2-(alpha-D-mannosyl)8-beta-D-mannosyl-diacetylchitobiosyl-L-asparagine (protein) + H2O -> (alpha-D-Glucosyl)-(alpha-D-mannosyl)8-beta-D-mannosyl-diacetylchitobiosyl-L-asparagine (protein) + glucose in the endoplasmic reticulum. MAR07287 (EC 3.2.1.84), encoded by GANAB. MetaNetX MNXR101506.
- (alpha-D-Glucosyl)-(alpha-D-mannosyl)8-beta-D-mannosyl-diacetylchitobiosyl-L-asparagine (protein) + H2O -> glucosyl-(alpha-D-mannosyl)7-beta-D-mannosyl-diacetylchitobiosyl-L-asparagine, isoform C (protein) + mannose in the endoplasmic reticulum. MAR07288, no gene assigned. MetaNetX MNXR101381. Closed in the default model.
- glucosyl-(alpha-D-mannosyl)7-beta-D-mannosyl-diacetylchitobiosyl-L-asparagine, isoform C (protein) + H2O -> glucosyl-(alpha-D-mannosyl)6-beta-D-mannosyl-diacetylchitobiosyl-L-asparagine (protein) + mannose in the endoplasmic reticulum. MAR07291 (EC 3.2.1.113), encoded by MAN1A1 or MAN1C1 or MAN1B1 or MAN1A2. MetaNetX MNXR101378. Closed in the default model.
- (alpha-D-Glucosyl)-(alpha-D-mannosyl)8-beta-D-mannosyl-diacetylchitobiosyl-L-asparagine (protein) + H2O -> glucosyl-(alpha-D-mannosyl)7-beta-D-mannosyl-diacetylchitobiosyl-L-asparagine, isoform B (protein) + mannose in the endoplasmic reticulum. MAR07289 (EC 3.2.1.113), encoded by MAN1A1 or MAN1C1 or MAN1B1 or MAN1A2. MetaNetX MNXR101379.
- glucosyl-(alpha-D-mannosyl)7-beta-D-mannosyl-diacetylchitobiosyl-L-asparagine, isoform B (protein) + H2O -> glucosyl-(alpha-D-mannosyl)6-beta-D-mannosyl-diacetylchitobiosyl-L-asparagine (protein) + mannose in the endoplasmic reticulum. MAR07292, no gene assigned. MetaNetX MNXR101380.
- (alpha-D-Glucosyl)-(alpha-D-mannosyl)8-beta-D-mannosyl-diacetylchitobiosyl-L-asparagine (protein) + H2O -> (alpha-D-mannosyl)8-beta-D-mannosyl-diacetylchitobiosyl-L-asparagine (protein) + glucose in the endoplasmic reticulum. MAR07290, no gene assigned. MetaNetX MNXR101511. Closed in the default model.
- (alpha-D-mannosyl)8-beta-D-mannosyl-diacetylchitobiosyl-L-asparagine (protein) + H2O -> (alpha-D-mannosyl)7-beta-D-mannosyl-diacetylchitobiosyl-L-asparagine, isoform B (protein) + mannose in the endoplasmic reticulum. MAR07293 (EC 3.2.1.113), encoded by MAN1A1 or MAN1C1 or MAN1B1 or MAN1A2. MetaNetX MNXR101652. Closed in the default model.
- dolichyl-diphosphate + H2O -> dolichyl-phosphate + H+ + Pi in the endoplasmic reticulum. MAR08691, encoded by DOLPP1. KEGG R01004; MetaNetX MNXR106783.
- dolichyl-D-glucosyl-phosphate + H2O -> dolichyl-phosphate + glucose + H+ in the endoplasmic reticulum. MAR08692, no gene assigned. MetaNetX MNXR97703. Closed in the default model.
- dolichyl-phosphate-D-mannose + G10595 -> dolichyl-phosphate + G10596 + H+ in the endoplasmic reticulum. MAR07275 (EC 2.4.1.259), encoded by (DPM1 and DPM2 and DPM3) or ALG9. KEGG R06259; MetaNetX MNXR110093.
- dolichyl-phosphate-D-mannose + G10596 -> dolichyl-phosphate + G10597 + H+ in the endoplasmic reticulum. MAR07276 (EC 2.4.1.260), encoded by ALG12 or ALG3. KEGG R06260; MetaNetX MNXR110094.
- dolichyl-phosphate-D-mannose + G10597 -> dolichyl-phosphate + G00007 + H+ in the endoplasmic reticulum. MAR07277 (EC 2.4.1.261), encoded by ALG9. KEGG R06261; MetaNetX MNXR110095.
- (alpha-D-Glucosyl)3-(alpha-D-mannosyl)8-beta-D-mannosyl-diacetylchitobiosyl-L-asparagine (protein) + 4 H2O -> (alpha-D-mannosyl)7-beta-D-mannosyl-diacetylchitobiosyl-L-asparagine, isoform A (protein) + 3 glucose + mannose in the Golgi apparatus. MAR07301, no gene assigned. MetaNetX MNXR97928. Closed in the default model.
- (alpha-D-mannosyl)7-beta-D-mannosyl-diacetylchitobiosyl-L-asparagine, isoform A (protein) + H2O -> (alpha-D-mannosyl)6-beta-D-mannosyl-diacetylchitobiosyl-L-asparagine (protein) (A) + mannose in the Golgi apparatus. MAR07310 (EC 3.2.1.113), encoded by MAN1A1 or MAN1C1 or MAN1B1 or MAN1A2. MetaNetX MNXR101646. Closed in the default model.
- (alpha-D-mannosyl)6-beta-D-mannosyl-diacetylchitobiosyl-L-asparagine (protein) (A) + H2O -> (alpha-D-mannosyl)5-beta-D-mannosyl-diacetylchitobiosyl-L-asparagine (protein) (C) + mannose in the Golgi apparatus. MAR07315 (EC 3.2.1.113), encoded by MAN1A1 or MAN1C1 or MAN1B1 or MAN1A2. MetaNetX MNXR101644. Closed in the default model.
- (alpha-D-mannosyl)5-beta-D-mannosyl-diacetylchitobiosyl-L-asparagine (protein) (C) + H2O -> (alpha-D-mannosyl)4-beta-D-mannosyl-diacetylchitobiosyl-L-asparagine (protein) + mannose in the Golgi apparatus. MAR07320 (EC 3.2.1.113), encoded by MAN1A1 or MAN1C1 or MAN1B1 or MAN1A2. MetaNetX MNXR101638. Closed in the default model.
- (alpha-D-mannosyl)4-beta-D-mannosyl-diacetylchitobiosyl-L-asparagine (protein) + UDP-N-acetylglucosamine -> H+ + nm4masn + UDP in the Golgi apparatus. MAR07323 (EC 2.4.1.101), encoded by MGAT1. MetaNetX MNXR101288.
- 2 H2O + nm4masn -> 2 mannose + nm2masn in the Golgi apparatus. MAR07324 (EC 3.2.1.114), encoded by MAN2A1 or MAN2A2. MetaNetX MNXR101283.
- nm2masn + UDP-N-acetylglucosamine -> H+ + n2m2masn + UDP in the Golgi apparatus. MAR07325 (EC 2.4.1.143), encoded by MGAT2. MetaNetX MNXR101310.
- n2m2masn + UDP-N-acetylglucosamine -> H+ + n2m2nmasn + UDP in the Golgi apparatus. MAR07326 (EC 2.4.1.144), encoded by MGAT3. KEGG R05986; MetaNetX MNXR101293, MNXR109977.
- n2m2masn + UDP-N-acetylglucosamine -> G00020 + H+ + UDP in the Golgi apparatus. MAR07327 (EC 2.4.1.145), encoded by MGAT4A or MGAT4B or MGAT4C. KEGG R05987; MetaNetX MNXR109978. Closed in the default model.
- G00020 + UDP-N-acetylglucosamine -> G00021 + H+ + UDP in the Golgi apparatus. MAR07328 (EC 2.4.1.155), encoded by MGAT5. KEGG R05991; MetaNetX MNXR109982. Closed in the default model.
- G00021 + UDP-N-acetylglucosamine -> G00022 + H+ + UDP in the Golgi apparatus. MAR07329 (EC 2.4.1.201), encoded by MGAT4C. PMID 10570912. KEGG R05992; MetaNetX MNXR109983. Closed in the default model.
- GDP-L-fucose + n2m2masn -> fn2m2masn + GDP + H+ in the Golgi apparatus. MAR07332 (EC 2.4.1.68), encoded by FUT8. MetaNetX MNXR99085. Closed in the default model.
- fn2m2masn + 2 UDP-galactose -> 2 H+ + l2fn2m2masn + 2 UDP in the Golgi apparatus. MAR07333 (EC 2.4.1.38), encoded by B4GALT1 or B4GALT2 or B4GALT5 or B4GALT3. MetaNetX MNXR99822. Closed in the default model.
- 2 CMP-N-acetylneuraminate + l2fn2m2masn -> 2 CMP + 2 H+ + PA6 in the Golgi apparatus. MAR07334 (EC 2.4.99.1), encoded by ST6GAL1 or ST6GAL2. MetaNetX MNXR104148. Closed in the default model.
- n2m2masn + UDP-N-acetylglucosamine -> H+ + n3m2masn + UDP in the Golgi apparatus. MAR08693 (EC 2.4.1.145), encoded by MGAT4A or MGAT4B or MGAT4C. MetaNetX MNXR101292. Closed in the default model.
- n3m2masn + UDP-N-acetylglucosamine -> H+ + n4m2masn + UDP in the Golgi apparatus. MAR08694 (EC 2.4.1.155), encoded by MGAT5. MetaNetX MNXR101308. Closed in the default model.
- n4m2masn + UDP-N-acetylglucosamine -> H+ + n5m2masn + UDP in the Golgi apparatus. MAR08695, no gene assigned. MetaNetX MNXR101304. Closed in the default model.
- (alpha-D-mannosyl)7-beta-D-mannosyl-diacetylchitobiosyl-L-asparagine, isoform A (protein) + H2O -> (alpha-D-mannosyl)6-beta-D-mannosyl-diacetylchitobiosyl-L-asparagine (protein) (C) + mannose in the Golgi apparatus. MAR07313 (EC 3.2.1.113), encoded by MAN1A1 or MAN1C1 or MAN1B1 or MAN1A2. MetaNetX MNXR101649. Closed in the default model.
- (alpha-D-mannosyl)6-beta-D-mannosyl-diacetylchitobiosyl-L-asparagine (protein) (C) + H2O -> (alpha-D-mannosyl)5-beta-D-mannosyl-diacetylchitobiosyl-L-asparagine (protein) (C) + mannose in the Golgi apparatus. MAR07319 (EC 3.2.1.113), encoded by MAN1A1 or MAN1C1 or MAN1B1 or MAN1A2. MetaNetX MNXR101645. Closed in the default model.
- (alpha-D-Glucosyl)2-(alpha-D-mannosyl)8-beta-D-mannosyl-diacetylchitobiosyl-L-asparagine (protein) + 3 H2O -> (alpha-D-mannosyl)7-beta-D-mannosyl-diacetylchitobiosyl-L-asparagine, isoform A (protein) + 2 glucose + mannose in the Golgi apparatus. MAR07302, no gene assigned. MetaNetX MNXR97927. Closed in the default model.
- (alpha-D-Glucosyl)-(alpha-D-mannosyl)8-beta-D-mannosyl-diacetylchitobiosyl-L-asparagine (protein) + 2 H2O -> (alpha-D-mannosyl)7-beta-D-mannosyl-diacetylchitobiosyl-L-asparagine, isoform A (protein) + glucose + mannose in the Golgi apparatus. MAR07303, no gene assigned. MetaNetX MNXR97926. Closed in the default model.
- glucosyl-(alpha-D-mannosyl)7-beta-D-mannosyl-diacetylchitobiosyl-L-asparagine, isoform C (protein) + 2 H2O -> (alpha-D-mannosyl)6-beta-D-mannosyl-diacetylchitobiosyl-L-asparagine (protein) (C) + glucose + mannose in the Golgi apparatus. MAR07304, no gene assigned. MetaNetX MNXR97929. Closed in the default model.
- glucosyl-(alpha-D-mannosyl)7-beta-D-mannosyl-diacetylchitobiosyl-L-asparagine, isoform B (protein) + 2 H2O -> (alpha-D-mannosyl)6-beta-D-mannosyl-diacetylchitobiosyl-L-asparagine (protein) (B2) + glucose + mannose in the Golgi apparatus. MAR07305, no gene assigned. MetaNetX MNXR97930. Closed in the default model.
- (alpha-D-mannosyl)6-beta-D-mannosyl-diacetylchitobiosyl-L-asparagine (protein) (B2) + H2O -> (alpha-D-mannosyl)5-beta-D-mannosyl-diacetylchitobiosyl-L-asparagine (protein) (B1) + mannose in the Golgi apparatus. MAR07317 (EC 3.2.1.113), encoded by MAN1A1 or MAN1C1 or MAN1B1 or MAN1A2. MetaNetX MNXR101642. Closed in the default model.
- (alpha-D-mannosyl)5-beta-D-mannosyl-diacetylchitobiosyl-L-asparagine (protein) (B1) + H2O -> (alpha-D-mannosyl)4-beta-D-mannosyl-diacetylchitobiosyl-L-asparagine (protein) + mannose in the Golgi apparatus. MAR07321 (EC 3.2.1.113), encoded by MAN1A1 or MAN1C1 or MAN1B1 or MAN1A2. MetaNetX MNXR101639.
- (alpha-D-mannosyl)6-beta-D-mannosyl-diacetylchitobiosyl-L-asparagine (protein) (B2) + H2O -> (alpha-D-mannosyl)5-beta-D-mannosyl-diacetylchitobiosyl-L-asparagine (protein) (B2) + mannose in the Golgi apparatus. MAR07318 (EC 3.2.1.113), encoded by MAN1A1 or MAN1C1 or MAN1B1 or MAN1A2. MetaNetX MNXR101643. Closed in the default model.
- (alpha-D-mannosyl)5-beta-D-mannosyl-diacetylchitobiosyl-L-asparagine (protein) (B2) + H2O -> (alpha-D-mannosyl)4-beta-D-mannosyl-diacetylchitobiosyl-L-asparagine (protein) + mannose in the Golgi apparatus. MAR07322 (EC 3.2.1.113), encoded by MAN1A1 or MAN1C1 or MAN1B1 or MAN1A2. MetaNetX MNXR101640. Closed in the default model.
- glucosyl-(alpha-D-mannosyl)6-beta-D-mannosyl-diacetylchitobiosyl-L-asparagine (protein) + 2 H2O -> (alpha-D-mannosyl)5-beta-D-mannosyl-diacetylchitobiosyl-L-asparagine (protein) (B1) + glucose + mannose in the Golgi apparatus. MAR07306, no gene assigned. MetaNetX MNXR97931.
- (alpha-D-mannosyl)8-beta-D-mannosyl-diacetylchitobiosyl-L-asparagine (protein) + H2O -> (alpha-D-mannosyl)7-beta-D-mannosyl-diacetylchitobiosyl-L-asparagine, isoform A (protein) + mannose in the Golgi apparatus. MAR07308 (EC 3.2.1.113), encoded by MAN1A1 or MAN1C1 or MAN1B1 or MAN1A2. MetaNetX MNXR101651. Closed in the default model.
- (alpha-D-mannosyl)8-beta-D-mannosyl-diacetylchitobiosyl-L-asparagine (protein) + H2O -> (alpha-D-mannosyl)7-beta-D-mannosyl-diacetylchitobiosyl-L-asparagine, isoform C (protein) + mannose in the Golgi apparatus. MAR07309 (EC 3.2.1.113), encoded by MAN1A1 or MAN1C1 or MAN1B1 or MAN1A2. MetaNetX MNXR101653. Closed in the default model.
- (alpha-D-mannosyl)7-beta-D-mannosyl-diacetylchitobiosyl-L-asparagine, isoform C (protein) + H2O -> (alpha-D-mannosyl)6-beta-D-mannosyl-diacetylchitobiosyl-L-asparagine (protein) (C) + mannose in the Golgi apparatus. MAR07314 (EC 3.2.1.113), encoded by MAN1A1 or MAN1C1 or MAN1B1 or MAN1A2. MetaNetX MNXR101650. Closed in the default model.
- (alpha-D-mannosyl)7-beta-D-mannosyl-diacetylchitobiosyl-L-asparagine, isoform B (protein) + H2O -> (alpha-D-mannosyl)6-beta-D-mannosyl-diacetylchitobiosyl-L-asparagine (protein) (B1) + mannose in the Golgi apparatus. MAR07311 (EC 3.2.1.113), encoded by MAN1A1 or MAN1C1 or MAN1B1 or MAN1A2. MetaNetX MNXR101647. Closed in the default model.
- (alpha-D-mannosyl)6-beta-D-mannosyl-diacetylchitobiosyl-L-asparagine (protein) (B1) + H2O -> (alpha-D-mannosyl)5-beta-D-mannosyl-diacetylchitobiosyl-L-asparagine (protein) (B1) + mannose in the Golgi apparatus. MAR07316 (EC 3.2.1.113), encoded by MAN1A1 or MAN1C1 or MAN1B1 or MAN1A2. MetaNetX MNXR101641. Closed in the default model.
- (alpha-D-mannosyl)7-beta-D-mannosyl-diacetylchitobiosyl-L-asparagine, isoform B (protein) + H2O -> (alpha-D-mannosyl)6-beta-D-mannosyl-diacetylchitobiosyl-L-asparagine (protein) (B2) + mannose in the Golgi apparatus. MAR07312 (EC 3.2.1.113), encoded by MAN1A1 or MAN1C1 or MAN1B1 or MAN1A2. MetaNetX MNXR101648. Closed in the default model.
- H2O + PA6 -> 6-deoxy-L-galactose + de-Fuc form of PA6 in the extracellular. MAR07580 (EC 3.2.1.51), encoded by FUCA2 or FUCA1. MetaNetX MNXR99684. Closed in the default model.
- H2O + PA6 -> 6-deoxy-L-galactose + de-Fuc form of PA6 in the lysosome. MAR07582 (EC 3.2.1.51), encoded by FUCA2 or FUCA1. MetaNetX MNXR99684. Closed in the default model.
- de-Fuc form of PA6 + H2O -> [protein]-L-asparagine + de-Fuc form of PA6 (wo peptide linkage) in the lysosome. MAR07574 (EC 3.5.1.26), encoded by AGA. MetaNetX MNXR100045.
- de-Fuc form of PA6 (wo peptide linkage) + H2O -> de-Fuc, GlcNAc removed PA6 (wo peptide linkage) + N-acetylglucosamine in the lysosome. MAR07575 (EC 3.2.1.96), encoded by ENGASE. MetaNetX MNXR97919.
- de-Fuc, GlcNAc removed PA6 (wo peptide linkage) + 2 H2O -> l2n2m2mn + 2 N-acetylneuraminate in the lysosome. MAR07576 (EC 3.4.16.5, 3.2.1.18, 3.2.1.23), encoded by CTSA or NEU2 or NEU3 or GLB1 or NEU4 or NEU1. MetaNetX MNXR104385.
- 2 H2O + l2n2m2mn -> 2 galactose + n2m2mn in the lysosome. MAR07577 (EC 3.1.6.4, 3.2.1.18, 3.2.1.23, 3.4.16.5), encoded by CTSA and GALNS and GLB1 and NEU1. MetaNetX MNXR99944.
- 2 H2O + n2m2mn -> (alpha-D-mannosyl)2-beta-D-mannosyl-N-acetylglucosamine + 2 N-acetylglucosamine in the lysosome. MAR07578 (EC 3.2.1.52), encoded by HEXB or HEXD or HEXA. MetaNetX MNXR95629.
- (alpha-D-mannosyl)2-beta-D-mannosyl-N-acetylglucosamine + 2 H2O -> beta-1,4-mannose-N-acetylglucosamine + 2 mannose in the lysosome. MAR07428 (EC 3.2.1.24), encoded by MAN2B2 or MAN2B1 or MAN2C1. MetaNetX MNXR96148.
- beta-1,4-mannose-N-acetylglucosamine + H2O -> mannose + N-acetylglucosamine in the lysosome. MAR07429 (EC 3.2.1.25), encoded by MANBA. MetaNetX MNXR96372.
- H2O + n2m2nmasn -> [protein]-L-asparagine + n2m2nm in the lysosome. MAR07585 (EC 3.5.1.26), encoded by AGA. MetaNetX MNXR100043.
- H2O + n2m2nm -> n2m2nmn + N-acetylglucosamine in the lysosome. MAR07586, encoded by ENGASE. MetaNetX MNXR97920.
- 3 H2O + n2m2nmn -> (alpha-D-mannosyl)2-beta-D-mannosyl-N-acetylglucosamine + 3 N-acetylglucosamine in the lysosome. MAR07587 (EC 3.2.1.52), encoded by HEXB or HEXD or HEXA. MetaNetX MNXR95627.
- PPi + trans,trans,cis-geranyl-geranyl-pp -> dimethylallyl-PP + farnesyl-PP in the cytosol. MAR01532 (EC 2.5.1.10), encoded by GGPS1 or FDPS. PMID 9741684, 9054372. MetaNetX MNXR103887. Closed in the default model.
- farnesyl-PP + isopentenyl-pPP -> PPi + trans,trans,cis-geranyl-geranyl-pp in the cytosol. Farnesyltranstransferase (Trans, Trans, Cis-Geranylgeranyl Diphosphate-Generating) (EC 6.3.2.17), no gene assigned. MetaNetX MNXR99666. Closed in the default model.
- 16 isopentenyl-pPP + trans,trans,cis-geranyl-geranyl-pp -> dehydrodolichol-diphosphate + 16 PPi in the cytosol. MAR07254 (EC 2.5.1.87), encoded by DHDDS. KEGG R05556; MetaNetX MNXR100138, MNXR109678. Closed in the default model.
- dehydrodolichol-diphosphate + H2O -> dehydrodolichol-phosphate + H+ + Pi in the cytosol. MAR07258, no gene assigned. MetaNetX MNXR97229. Closed in the default model.
- dehydrodolichol-phosphate + H2O -> dehydrodolichol + Pi in the cytosol. MAR07259, no gene assigned. MetaNetX MNXR97232. Closed in the default model.
- dehydrodolichol + H+ + NADPH -> dolichol + NADP+ in the cytosol. MAR07260, no gene assigned. MetaNetX MNXR97235. Closed in the default model.

Genes: GGPS1, FDPS, DHDDS, ALG10, DOLK, DPAGT1, ALG13, ALG14, ALG1, ALG2, ALG11, DPM1, DPM2, DPM3, ALG12, ALG3, ALG9, ALG5, ALG6, ALG8, ALG10B, RPN2, DAD1, STT3A, RPN1, DDOST, TUSC3, STT3B, MOGS, GANAB, MAN1A1, MAN1C1, MAN1B1, MAN1A2, MGAT1, MAN2A1, MAN2A2, MGAT2, MGAT3, MGAT4A, MGAT4B, MGAT4C, MGAT5, FUT8, B4GALT1, B4GALT2, B4GALT5, B4GALT3, ST6GAL1, ST6GAL2, MAN2B2, MAN2B1, MAN2C1, MANBA, AGA, ENGASE, CTSA, NEU2, NEU3, GLB1, NEU4, NEU1, GALNS, HEXB, HEXD, HEXA, FUCA2, FUCA1, DOLPP1

Subsystem: N-glycan metabolism